Histidine metabolism in Campylobacter jejuni subsp jejuni NW
Subsystem of AGORA2 Campylobacter jejuni subsp jejuni NW, a genome-scale metabolic model of Campylobacter jejuni subsp jejuni NW, version 2.01. It holds 15 reactions and 13 genes.

- ATP + 5-Phospho-alpha-D-ribose 1-diphosphate => Diphosphate + 1-(5-Phosphoribosyl)-ATP in the cytosol. ATP phosphoribosyltransferase (EC 2.4.2.17), encoded by 1093788.3.889_1.peg.
- H2O + 1-(5-Phosphoribosyl)-ATP => H+ + Diphosphate + 1-(5-Phosphoribosyl)-AMP in the cytosol. phosphoribosyl-ATP pyrophosphatase (EC 3.6.1.31), encoded by 1093788.3.882_5_4.peg.
- H2O + 1-(5-Phosphoribosyl)-AMP => 1-(5-Phosphoribosyl)-5-[(5-phosphoribosylamino)methylideneamino]imidazole-4-carboxamide in the cytosol. phosphoribosyl-AMP cyclohydrolase (EC 3.5.4.19), encoded by 1093788.3.882_5_4.peg.
- 1-(5-Phosphoribosyl)-5-[(5-phosphoribosylamino)methylideneamino]imidazole-4-carboxamide <=> 5-[(5-phospho-1-deoxyribulos-1-ylamino)methylideneamino]-1-(5-phosphoribosyl)imidazole-4-carboxamide in the cytosol. 1-(5-phosphoribosyl)-5-[(5-phosphoribosylamino)methylideneamino)imidazole-4-carboxamide isomerase (EC 5.3.1.16), encoded by 1093788.3.885_6.peg.
- L-glutamine + 5-[(5-phospho-1-deoxyribulos-1-ylamino)methylideneamino]-1-(5-phosphoribosyl)imidazole-4-carboxamide => 5-Amino-1-(5-Phospho-D-ribosyl)imidazole-4-carboxamide + D-erythro-1-(Imidazol-4-yl)glycerol 3-phosphate + L-glutamate + H+ in the cytosol. Imidazole-glycerol-3-phosphate synthase (EC 2.4.2.-), encoded by 1093788.3.383_7.peg.
- D-erythro-1-(Imidazol-4-yl)glycerol 3-phosphate => H2O + 3-(Imidazol-4-yl)-2-oxopropyl phosphate in the cytosol. imidazoleglycerol-phosphate dehydratase (EC 4.2.1.19), encoded by 1093788.3.887_11_8.peg.
- 2-Oxoglutarate + L-Histidinol phosphate <=> L-glutamate + 3-(Imidazol-4-yl)-2-oxopropyl phosphate in the cytosol. Histidinol-phosphate aminotransferase (EC 2.6.1.9), encoded by 1093788.3.1252_9.peg.
- N-Formimidoyl-L-glutamate + H2O + H+ => Formamide + L-glutamate in the cytosol. formimidoylglutamase (EC 3.5.3.8), encoded by KW1_RS05570.
- H2O + L-Histidinol phosphate => L-Histidinol + phosphate in the cytosol. histidinol-phosphatase (EC 3.1.3.15), encoded by 1093788.3.887_11_8.peg.
- H2O + L-Histidinol + 2 NAD+ => 3 H+ + L-histidine + 2 NADH in the cytosol. histidinol dehydrogenase (EC 1.1.1.23), encoded by 1093788.3.888_15.peg.
- L-Histidinol + NAD+ <=> H+ + L-Histidinal + NADH in the cytosol. L-histidinol:NAD+ oxidoreductase, encoded by (KW1_RS04085 or WP_002867578.1) or (WP_002867578.1 or KW1_RS04085).
- H2O + L-Histidinal + NAD+ => 2 H+ + L-histidine + NADH in the cytosol. L-histidinal:NAD+ oxidoreductase, encoded by (KW1_RS04085 or WP_002867578.1) or (WP_002867578.1 or KW1_RS04085).
- H2O + imidazole-4-acetaldehyde + NAD+ => 2 H+ + imidazol-4-ylacetate + NADH in the cytosol. Imidazole Acetaldeyde Dehydrogenase (EC 1.2.1.3), encoded by WP_002823713.1.
- H2O + Indole-3-acetamide => indole-3-acetate + Ammonium in the cytosol. iad[c] amidohydrolase (EC 3.5.1.4), encoded by KW1_RS05540.
- H2O + N-Formyl-L-aspartate <=> L-aspartate + Formate in the cytosol. N-Formyl-L-aspartate amidohydrolase, encoded by KW1_RS01625.

Genes: 1093788.3.889_1.peg, KW1_RS05570, 1093788.3.888_15.peg, KW1_RS04085, WP_002867578.1, 1093788.3.887_11_8.peg, 1093788.3.1252_9.peg, 1093788.3.383_7.peg, WP_002823713.1, KW1_RS05540, KW1_RS01625, 1093788.3.882_5_4.peg, 1093788.3.885_6.peg